Pentose and glucuronate interconversions in Ruminococcus sp. SR1/5
Subsystem of Path2Models BMID000000142583, a genome-scale metabolic model of Ruminococcus sp. SR1/5. It holds 8 reactions and 9 genes.
The model assigns no subsystems; reactions are grouped by the KEGG pathway of their KEGG reaction, so a group may be only a fragment of its pathway. Arrows are two-way because the pipeline did not curate directions.

1. D-Ribulose-5-phosphate 3-epimerase (MNXR4653_i), EC 5.1.3.1
   D-xylulose 5-phosphate(2-) ⇌ D-ribulose 5-phosphate(2-)  (intracellular)
   Genes: CK1_22650

2. L-Arabinose aldose-ketose-isomerase (MNXR765_i), EC 5.3.1.4
   L-arabinopyranose ⇌ L-Ribulose  (intracellular)
   Genes: CK1_21830

3. L-ribulose-5-phosphate 4-epimerase (MNXR4588_i), EC 5.1.3.4
   D-xylulose 5-phosphate(2-) ⇌ L-ribulose 5-phosphate(2-)  (intracellular)
   Genes: CK1_30450

4. ATP:D-xylulose 5-phosphotransferase (MNXR35620_i), EC 2.7.1.17
   H(+) + D-xylulose 5-phosphate(2-) + ADP ⇌ ATP + D-Xylulose  (intracellular)
   Genes: CK1_37870 or CK1_39750

5. ATP:L-xylulose 1-phosphotransferase (MNXR59298_i), EC 2.7.1.5
   ATP + L-Xylulose ⇌ ADP + L-Xylulose 1-phosphate  (intracellular)
   Genes: CK1_37730

6. L-xylulose 1-phosphate glycolaldehyde-lyase (glycerone-phosphate-forming) (MNXR59283_i), EC 4.1.2.19
   H(+) + glycolaldehyde + glycerone phosphate ⇌ L-Xylulose 1-phosphate  (intracellular)
   Genes: CK1_10900

7. UDP-glucose:NAD+ 6-oxidoreductase (MNXR24865_i), EC 1.1.1.22
   H2O + UDP-D-glucose(2-) + 2 NAD(+) ⇌ 3 H(+) + 2 NADH(2-) + UDP-alpha-D-glucuronate(3-)  (intracellular)
   Genes: CK1_38140

8. D-Mannonate:NAD+ 5-oxidoreductase (MNXR3421_i), EC 1.1.1.57
   H(+) + NADH(2-) + D-fructuronate ⇌ D-mannonate + NAD(+)  (intracellular)
   Genes: CK1_23480